Vitamin B6 metabolism in Homo sapiens
Subsystem of blankName (saracardoso/Metabolic_Models), a genome-scale metabolic model of Homo sapiens. It holds 11 reactions and 8 genes.

1. MAR04064, EC 3.1.3.74
   H2O + pyridoxal-phosphate => Pi + pyridoxal  (cytosol)
   Genes: SH3BP1 or ENSG00000100101 or PHOSPHO2 or KLHL23 or PDXP
   Evidence: PMID 1322411, 14522954 Closed in the default model.

2. MAR04065, EC 2.7.1.35
   ATP + pyridoxal => ADP + H+ + pyridoxal-phosphate  (cytosol)
   Genes: PDXK
   Evidence: PMID 6088736

3. MAR04071, EC 1.1.3.12, 1.4.3.5
   H2O2 + pyridoxal <=> O2 + pyridoxine  (cytosol)
   Genes: PNPO
   Evidence: PMID 6088736, 9601034

4. MAR04066, EC 2.7.1.35
   ATP + pyridoxine => ADP + H+ + pyridoxine-phosphate  (cytosol)
   Genes: PDXK
   Evidence: PMID 6088736

5. MAR04067, EC 1.4.3.5
   O2 + pyridoxine-phosphate => H2O2 + pyridoxal-phosphate  (cytosol)
   Genes: PNPO
   Evidence: PMID 6088736, 9601034

6. MAR08725, EC 3.1.3.74
   H2O + pyridoxine-phosphate => Pi + pyridoxine  (cytosol)
   Genes: PHOSPHO2 or PDXP Closed in the default model.

7. MAR08102, EC 1.2.3.1
   H2O + O2 + pyridoxal => 4-pyridoxate + H2O2  (cytosol)
   Genes: AOX1

8. MAR04068, EC 2.7.1.35
   ATP + pyridoxamine => ADP + H+ + pyridoxamine-phosphate  (cytosol)
   Genes: PDXK
   Evidence: PMID 6088736

9. MAR04069, EC 1.4.3.5
   H2O + O2 + pyridoxamine-phosphate => H+ + H2O2 + NH3 + pyridoxal-phosphate  (cytosol)
   Genes: PNPO
   Evidence: PMID 6088736, 9601034

10. MAR08724, EC 3.1.3.74
   H2O + pyridoxamine-phosphate => Pi + pyridoxamine  (cytosol)
   Genes: PHOSPHO2 or PDXP Closed in the default model.

11. MAR04070, EC 1.4.3.5
   H2O + O2 + pyridoxamine => H+ + H2O2 + NH3 + pyridoxal  (cytosol)
   Genes: PNPO
   Evidence: PMID 6088736, 9601034

Genes: SH3BP1, ENSG00000100101, PHOSPHO2, KLHL23, PDXP, PDXK, PNPO, AOX1